EMBL GEMs Eggerthella lenta DSM 2243: genome-scale metabolic model of Eggerthella lenta DSM 2243
Built automatically with CarveMe from the RefSeq genome (Machado et al. 2018, PMID 30192979).

The model has 1225 reactions, 939 metabolites and 554 genes. Metabolites by compartment: cytosol 696, periplasm 132, extracellular space 111.
The model file names no subsystems; reactions are grouped by the subsystem or pathway that their identifiers have in BiGG, VMH, KEGG or MetaCyc, so a group may be only a fragment of its pathway.

Subsystems (reactions, genes):
- Exchange and demand reactions: 112, 0
- Glycerophospholipid metabolism: 104, 12
- Cell Envelope Biosynthesis: 102, 47
- Transport, Inner Membrane: 99, 45
- Cofactor and Prosthetic Group Biosynthesis: 91, 78
- Nucleotide Salvage Pathway: 85, 46
- Transport: 60, 57
- Lipopolysaccharide Biosynthesis / Recycling: 51, 7
- Alternate Carbon Metabolism: 43, 39
- Membrane Lipid Metabolism: 40, 15
- Transport, extracellular: 30, 19
- Transport, Outer Membrane Porin: 28, 0
- Arginine and proline metabolism: 26, 21
- Purine and Pyrimidine Biosynthesis: 23, 22
- Inorganic Ion Transport and Metabolism: 23, 13
- Tyrosine, Tryptophan, and Phenylalanine Metabolism: 16, 18
- Valine, leucine, and isoleucine metabolism: 14, 11
- Oxidative Phosphorylation: 14, 9
- Reactions with no subsystem: 13, 13
- Glycolysis / Gluconeogenesis: 13, 15
- Methionine Metabolism: 11, 5
- Threonine and Lysine Metabolism: 11, 12
- Pentose phosphate pathway: 11, 8
- Amino Acid Metabolism: 10, 10
- Histidine metabolism: 10, 9
- Murein Recycling: 9, 2
- Pyruvate metabolism: 9, 8
- Citric Acid Cycle: 9, 9
- Cysteine Metabolism: 9, 7
- Folate Metabolism: 7, 6
- Alanine and Aspartate Metabolism: 6, 7
- Glycine and Serine Metabolism: 6, 8
- Vitamins and Cofactor Biosynthesis: 6, 4
- Methylglyoxal Metabolism: 5, 5
- Amino acids and related molecules: 5, 4
- Lipids: 4, 1
- Murein Biosynthesis: 4, 5
- Pyrimidine metabolism: 4, 2
- Aromatic Compounds Degradation, B Ketoadipate pathway: 4, 1
- Fatty acid activation: 4, 3
- Energy Metabolism: 4, 11
- Glutamate metabolism: 4, 4
- NAD Metabolism: 4, 3
- Nucleotides and nucleic acids: 3, 2
- Transport, Outer Membrane: 3, 0
- Fatty Acid Degradation: 3, 5
- Butanoate metabolism: 3, 2
- Nucleotide Metabolism: 3, 3
- Glycerolipid metabolism: 3, 3
- Carbohydrates and related molecules: 3, 2
- Fatty Acid Metabolism: 3, 0
- Galactose metabolism: 3, 2
- Anaplerotic Reactions: 3, 5
- PHAs Metabolism: 2, 0
- Tryptophan metabolism: 2, 2
- Folate biosynthesis: 2, 1
- Polyprenyl Metabolism: 2, 1
- Nitrite metabolism: 2, 2
- Glycine, serine, alanine, and threonine metabolism: 2, 2
- Central Metabolism: 2, 2
- Biomass and maintenance functions: 2, 4
- TCA cycle: 2, 2
- Gluconeogenesis: 2, 1
- Respiration: 2, 2
- Ubiquinone and other terpenoid-quinone biosynthesis: 1, 1
- Aminosugars metabolism: 1, 1
- Carbohydrate Metabolism: 1, 0
- Vitamins & Cofactor Biosynthesis: 1, 1
- Propanoate metabolism: 1, 1
- Nucleotides: 1, 1
- Thiamine metabolism: 1, 0
- IMP Biosynthesis: 1, 1
- ATP-driven transport: 1, 3
- ARG transport: 1, 2
- Alternate Carbon and Nitrogen source, Amines and Polyamines Metabolism: 1, 0
- Nitrogen metabolism: 1, 3
- Other Amino Acid Metabolism: 1, 1
- Fructose and mannose metabolism: 1, 2
- Methane metabolism: 1, 2
- Wood Ljungadhl Pathway: 1, 1
- Putative Transporters: 1, 1
- Glyoxylate Metabolism: 1, 0
- Calvin cycle/Pentose phosphate pathway: 1, 1
- Glutathione metabolism: 1, 1
- Citrate cycle (TCA cycle): 1, 1
- Photosynthesis: 1, 1
- Nicotinate and nicotinamide metabolism: 1, 1
- Purine metabolism: 1, 1
- Nitrate Reduction Pathway: 1, 0
- Arabinogalactan biosynthesis: 1, 0
- Glyoxylate and dicarboxylate metabolism: 1, 0
- Oxidoreduction of electron transfer metabolites: 1, 0
- Sulfur metabolism: 1, 0
- Aminosugar metabolism: 1, 3

Biomass reaction Biomass reaction: 0.000215957 10-Formyltetrahydrofolate + 0.497466 L-Alanine + 0.000215957 S-Adenosyl-L-methionine + 0.286451 L-Arginine + 0.233442 L-Asparagine + 0.233442 L-Aspartate + 52.4155 ATP + 0.00504062 Calcium + 0.00504062 Chloride + 0.000557809 Coenzyme A + 9.68419e-05 Co2+ + 0.129292 CTP + 0.000686609 Cu2+ + 0.0886878 L-Cysteine + 0.0253397 DATP + 0.0261638 DCTP + 0.0261638 DGTP + 0.0253397 DTTP + 0.000215957 Flavin adenine dinucleotide oxidized + 0.00650293 Fe2+ + 0.00756142 Fe3+ + 0.254849 L-Glutamine + 0.254849 L-Glutamate + 0.59329 Glycine + 0.208303 GTP + 47.0666 H2O + 0.0917461 L-Histidine + 0.281354 L-Isoleucine + 0.189029 Potassium + 0.436303 L-Leucine + 0.332324 L-Lysine + 0.148832 L-Methionine + 0.00840103 Magnesium + 0.000215957 5,10-Methylenetetrahydrofolate + 0.000669178 Mn2+ + 9.68419e-05 Menaquinol 8 + 0.00177318 Nicotinamide adenine dinucleotide + 0.000432883 Nicotinamide adenine dinucleotide phosphate + 0.179414 L-Phenylalanine + 0.214074 L-Proline + 0.000215957 Pyridoxal 5'-phosphate + 0.000215957 Riboflavin + 0.208977 L-Serine + 0.004201 Sulfate + 0.000215957 5,6,7,8-Tetrahydrofolate + 0.000215957 Thiamine diphosphate + 0.245675 L-Threonine + 0.0550478 L-Tryptophan + 0.133541 L-Tyrosine + 0.0968419 Undecaprenyl-diphospho-N-acetylmuramoyl-(N-acetylglucosamine)-L-ala-D-glu-meso-2,6-diaminopimeloyl-D-ala-D-ala + 0.139553 UTP + 0.409798 L-Valine + 0.000330231 Zinc => 52.2462 ADP + 52.2462 H+ + 52.242 Phosphate + 0.749462 Diphosphate